Alanine and aspartate metabolism in Serratia marcescens Db11
Subsystem of AGORA 1.03 Serratia marcescens Db11, a genome-scale metabolic model of Serratia marcescens Db11. It holds 12 reactions and 19 genes.

reaction | equation | compartment | EC | gene rule | PMID
ALAR: Alanine Racemase | L-alanine <=> D-alanine | cytosol | 5.1.1.1 | 615.1.peg.1951 or 615.1.peg.997 | -
ALAALA: D-alanine--D-alanine ligase (EC 6.3.2.4) | 2 D-alanine + ATP => ADP + D-Alanyl-D-alanine + proton + hydrogenphosphate | cytosol | - | unknown gene | -
DAAD: D-Amino acid dehydrogenase | D-alanine + Flavin adenine dinucleotide oxidized + Water => Flavin adenine dinucleotide reduced + Ammonium + pyruvate | cytosol | 1.4.99.1 | g.245248.CDS.1996 | -
L_ALAOPAT: ala-L[c]:3-oxopropanoate aminotransferase | 2-methyl-3-oxopropanoate + L-alanine <=> (S)-3-aminoisobutyric acid + pyruvate | cytosol | - | g.245248.CDS.4108 | -
NACASPAH: N-Acetyl-L-Aspartate Amidohydrolase | N-acetyl-L-aspartate(2-) + Water => acetate + L-aspartate(1-) | cytosol | 3.5.1.14, 3.5.1.15 | g.245248.CDS.1375 | -
ARGSS: Argininosuccinate Synthase | L-aspartate(1-) + ATP + L-citrulline => AMP + N(omega)-(L-Arginino)succinate + proton + Diphosphate | cytosol | 6.3.4.5 | 615.1.peg.3500 | -
ARGSL: Argininosuccinate Lyase | N(omega)-(L-Arginino)succinate <=> L-argininium(1+) + Fumarate | cytosol | 4.3.2.1 | 615.1.peg.3498 | -
ASNS1: Asparagine Synthase (Glutamine-Hydrolysing) | L-aspartate(1-) + ATP + L-glutamine + Water => AMP + L-asparagine + L-glutamate(1-) + proton + Diphosphate | cytosol | 6.3.5.4 | 615.1.peg.5309 | -
r0127: L-Asparagine Amidohydrolase / Cyanoamino Acid Metabolism / Nitrogen Metabolism Ec:3.5.1.1 Ec:3.5.1.38 | L-asparagine + Water => L-aspartate(1-) + Ammonium | cytosol | - | 615.1.peg.4686 or 615.1.peg.973 | -
ASNS2: asparagine synthetase | L-aspartate(1-) + ATP + Ammonium => AMP + L-asparagine + proton + Diphosphate | cytosol | 6.3.1.1, 6.3.5.4 | 615.1.peg.3634 | -
ASPT: L-aspartase | L-aspartate(1-) => Fumarate + Ammonium | cytosol | 4.3.1.1 | 615.1.peg.1915 or 615.1.peg.3508 or 615.1.peg.4134 | -
ASPTA: Aspartate Transaminase | 2-Oxoglutarate + L-aspartate(1-) <=> L-glutamate(1-) + Oxaloacetate | cytosol | 2.6.1.1 | 615.1.peg.1058 or 615.1.peg.1697 or 615.1.peg.170 or 615.1.peg.4657 or 615.1.peg.5118 | -

Genes: 615.1.peg.1951, 615.1.peg.997, 615.1.peg.3498, 615.1.peg.3500, 615.1.peg.5309, 615.1.peg.3634, 615.1.peg.1915, 615.1.peg.3508, 615.1.peg.4134, 615.1.peg.1058, 615.1.peg.1697, 615.1.peg.170, 615.1.peg.4657, 615.1.peg.5118, g.245248.CDS.1996, g.245248.CDS.4108, g.245248.CDS.1375, 615.1.peg.4686, 615.1.peg.973